One subsystem of Path2Models BMID000000142382, a genome-scale metabolic model of Chlamydia trachomatis K/SotonK1: 26 reactions and 42 genes.
The model assigns no subsystems; reactions are grouped by the KEGG pathway of their KEGG reaction, so a group may be only a fragment of its pathway. Arrows are two-way because the pipeline did not curate directions.

1. 10-Formyltetrahydrofolate:L-methionyl-tRNA N-formyltransferase, EC 2.1.2.9
   (6S)-5,6,7,8-tetrahydrofolate + N-formylmethionyl-tRNA(fMet) ⇌ 10-formyltetrahydrofolate(2-) + Met-tRNA(Met)  (intracellular)
   Genes: SOTONK1_00561
   KEGG R03940

2. L-Methionine:tRNAMet ligase (AMP-forming), EC 6.1.1.10
   H(+) + diphosphate(3-) + AMP + Met-tRNA(Met) ⇌ ATP + L-methionine zwitterion + tRNA(Met)  (intracellular)
   Genes: SOTONK1_00034 or MetaCyc_GJU4_33_MONOMER
   KEGG R03659

3. L-Cysteine:tRNA(Cys) ligase (AMP-forming), EC 6.1.1.16
   H(+) + ATP + L-cysteine zwitterion + tRNA(Cys) ⇌ diphosphate(3-) + AMP + L-cysteinyl-tRNA(Cys)  (intracellular)
   Genes: SOTONK1_00835 or MetaCyc_GJU4_831_MONOMER
   KEGG R03650

4. L-glutamate:tRNA(Glu) ligase (AMP-forming), EC 6.1.1.17, 6.1.1.24
   ATP + L-glutamate + tRNA(Glu) ⇌ diphosphate(3-) + AMP + L-glutamyl-tRNA(Glu)  (intracellular)
   Genes: SOTONK1_00469 or MetaCyc_GJU4_472_MONOMER
   KEGG R05578

5. Glu-tRNA(Gln):L-glutamine amido-ligase(ADP-forming), EC 6.3.5.7
   H2O + ATP + L-glutamine zwitterion + L-glutamyl-tRNA(Glu) ⇌ 2 H(+) + ADP + L-glutamate + Gln-tRNA(Gln) + phosphate  (intracellular)
   Genes: SOTONK1_00003 or SOTONK1_00004 or SOTONK1_00005 or MetaCyc_GJU4_3_MONOMER
   KEGG R03905

6. L-Glutamine:tRNA(Gln) ligase (AMP-forming), EC 6.1.1.18
   H(+) + diphosphate(3-) + AMP + Gln-tRNA(Gln) ⇌ ATP + L-glutamine zwitterion + tRNA(Gln)  (intracellular)
   KEGG R03652

7. Asp-tRNA(Asn):L-glutamine amido-ligase (ADP-forming), EC 6.3.5.6
   H2O + ATP + L-glutamine zwitterion + L-aspartyl-tRNA(Asn) ⇌ 2 H(+) + ADP + L-glutamate + Asn-tRNA(Asn) + phosphate  (intracellular)
   Genes: SOTONK1_00003 or SOTONK1_00004 or SOTONK1_00005 or MetaCyc_GJU4_3_MONOMER
   KEGG R04212

8. L-Asparagine:tRNA(Asn) ligase (AMP-forming), EC 6.1.1.22
   H(+) + diphosphate(3-) + AMP + Asn-tRNA(Asn) ⇌ L-asparagine zwitterion + ATP + tRNA(Asn)  (intracellular)
   KEGG R03648

9. L-Aspartate:tRNAAsp ligase (AMP-forming), EC 6.1.1.-, 6.1.1.23
   ATP + L-aspartate(1-) + tRNA(Asn) ⇌ diphosphate(3-) + AMP + L-aspartyl-tRNA(Asn)  (intracellular)
   KEGG R03647

10. L-Aspartate:tRNA(Asp) ligase (AMP-forming), EC 6.1.1.12, 6.1.1.23
   ATP + L-aspartate(1-) + tRNA(Asp) ⇌ diphosphate(3-) + AMP + L-aspartyl-tRNA(Asn)  (intracellular)
   Genes: SOTONK1_00574 or MetaCyc_GJU4_573_MONOMER
   KEGG R05577

11. L-Isoleucine:tRNA(Ile) ligase (AMP-forming), EC 6.1.1.5
   H(+) + diphosphate(3-) + AMP + L-isoleucyl-tRNA(Ile) ⇌ L-isoleucine zwitterion + ATP + tRNA(Ile)  (intracellular)
   Genes: SOTONK1_00021
   KEGG R03656

12. L-Histidine:tRNA(His) ligase (AMP-forming), EC 6.1.1.21
   H(+) + diphosphate(3-) + AMP + L-histidyl-tRNA(His) ⇌ L-histidine zwitterion + ATP + tRNA(His)  (intracellular)
   Genes: SOTONK1_00575 or MetaCyc_GJU4_574_MONOMER
   KEGG R03655

13. L-Phenylalanine:tRNA(Ala) ligase (AMP-forming), EC 6.1.1.20
   H(+) + diphosphate(3-) + AMP + L-phenylalanyl-tRNA(Phe) ⇌ ATP + tRNA(Phe) + L-phenylalanine  (intracellular)
   Genes: SOTONK1_00502 or SOTONK1_00892 or MetaCyc_GJU4_505_MONOMER or MetaCyc_GJU4_890_MONOMER
   KEGG R03660

14. L-Arginine:tRNA(Arg) ligase (AMP-forming), EC 6.1.1.19
   2 H(+) + diphosphate(3-) + AMP + Arg-tRNA(Arg) ⇌ ATP + L-argininium(1+) + tRNA(Arg)  (intracellular)
   Genes: SOTONK1_00478 or MetaCyc_GJU4_481_MONOMER
   KEGG R03646

15. glycine:tRNA(Gly) ligase (AMP-forming), EC 6.1.1.14
   H(+) + diphosphate(3-) + AMP + glycyl-tRNA(Gly) ⇌ glycine + ATP + tRNA(Gly)  (intracellular)
   Genes: SOTONK1_00848 or MetaCyc_GJU4_846_MONOMER
   KEGG R03654

16. L-Serine:tRNA(Ser) ligase (AMP-forming), EC 6.1.1.11
   H(+) + diphosphate(3-) + AMP + L-seryl-tRNA(Ser) ⇌ ATP + L-serine + tRNA(Ser)  (intracellular)
   Genes: SOTONK1_00774 or MetaCyc_GJU4_770_MONOMER
   KEGG R03662

17. L-serine:tRNASec ligase (AMP-forming), EC 6.1.1.11
   H(+) + ATP + L-serine + tRNA(Sec) ⇌ diphosphate(3-) + AMP + L-seryl-tRNA(Sec)  (intracellular)
   Genes: SOTONK1_00774 or MetaCyc_GJU4_770_MONOMER
   KEGG R08218

18. L-Valine:tRNAVal ligase (AMP-forming), EC 6.1.1.9
   H(+) + diphosphate(3-) + AMP + L-valyl-tRNA(Val) ⇌ L-valine zwitterion + ATP + tRNA(Val)  (intracellular)
   Genes: SOTONK1_00311 or MetaCyc_GJU4_316_MONOMER
   KEGG R03665

19. L-Alanine:tRNA(Ala) ligase (AMP-forming), EC 6.1.1.7
   H(+) + diphosphate(3-) + AMP + Ala-tRNA(Ala) ⇌ ATP + L-alanine zwitterion + tRNA(Ala)  (intracellular)
   Genes: SOTONK1_00798 or MetaCyc_GJU4_794_MONOMER
   KEGG R03038

20. L-Lysine:tRNALys ligase (AMP-forming), EC 6.1.1.6
   H(+) + ATP + L-lysinium(1+) + MNXM95609 ⇌ diphosphate(3-) + AMP + L-lysyl-tRNA(Lys)  (intracellular)
   Genes: SOTONK1_00834 or MetaCyc_GJU4_830_MONOMER
   KEGG R03658

21. L-Leucine:tRNA(Leu) ligase (AMP-forming), EC 6.1.1.4
   H(+) + diphosphate(3-) + AMP + Leu-tRNA(Leu) ⇌ L-leucine zwitterion + ATP + tRNA(Leu)  (intracellular)
   Genes: SOTONK1_00216 or MetaCyc_GJU4_220_MONOMER
   KEGG R03657

22. L-Threonine:tRNA(Thr) ligase (AMP-forming), EC 6.1.1.3
   H(+) + diphosphate(3-) + AMP + L-threonyl-tRNA(Thr) ⇌ L-threonine zwitterion + ATP + tRNA(Thr)  (intracellular)
   Genes: SOTONK1_00614 or MetaCyc_GJU4_612_MONOMER
   KEGG R03663

23. L-Tryptophan -tRNA(Trp) ligase (AMP-forming), EC 6.1.1.2
   H(+) + diphosphate(3-) + AMP + L-tryptophyl-tRNA(Trp) ⇌ ATP + tRNA(Trp) + L-tryptophan zwitterion  (intracellular)
   Genes: SOTONK1_00618 or MetaCyc_GJU4_616_MONOMER
   KEGG R03664

24. L-Tyrosine:tRNA(Tyr) ligase (AMP-forming), EC 6.1.1.1
   H(+) + diphosphate(3-) + AMP + L-tyrosyl-tRNA(Tyr) ⇌ ATP + L-tyrosine zwitterion + tRNA(Tyr)  (intracellular)
   Genes: SOTONK1_00065 or MetaCyc_GJU4_66_MONOMER
   KEGG R02918

25. L-proline:tRNA(Pro) ligase (AMP-forming), EC 6.1.1.15
   H(+) + diphosphate(3-) + AMP + L-prolyl-tRNA(Pro) ⇌ L-proline + ATP + tRNA(Pro)  (intracellular)
   Genes: SOTONK1_00412 or MetaCyc_GJU4_415_MONOMER
   KEGG R03661

26. L-Glutamate:tRNA(Gln) ligase (AMP-forming), EC 6.1.1.24
   H(+) + ATP + tRNA(Gln) + L-glutamate ⇌ diphosphate(3-) + AMP + L-glutamyl-tRNA(Glu)  (intracellular)
   Genes: MetaCyc_GJU4_472_MONOMER
   KEGG R03651

Subsystem: Aminoacyl-tRNA biosynthesis